One subsystem of Model Exported from COBRA Toolbox (emilpaulitz/PCM), a genome-scale metabolic model of Arabidopsis thaliana: 4 reactions and 10 genes.

- H2O, water + 2 Adenosine 5-triphosphate + Glutamine + Bicarbonate → 2 Adenosine 5-diphosphate + Orthophosphate + Glutamate + 2 H+, proton + Carbamoyl phosphate in the chloroplast. CBP synthase (EC 6.3.5.5), encoded by lcl_JAMSHJ010000005.1_prot_KAI5413135.1_10928 and CARA [At3g27740]. Rhea 18633, 18634; KEGG R00575; MetaNetX MNXR96485.
- N-(L-Arginino)succinate ⇌ L-Arginine + 2 H+, proton + Fumarate in the chloroplast. 2-(Nomega-L-arginino)succinate arginine-lyase (fumarate-forming) (EC 4.3.2.1), no gene assigned. Rhea 24020, 24021; KEGG R01086; MetaNetX MNXR138059.
- L-Ornithine + Carbamoyl phosphate ⇌ Orthophosphate + L-Citrulline in the chloroplast. Carbamoyl-phosphate:L-ornithine carbamoyltransferase (EC 2.1.3.3), encoded by KIW84_050526 or KIW84_060178. Rhea 19513, 19514; KEGG R01398; MetaNetX MNXR102137.
- Adenosine 5-triphosphate + Aspartate + L-Citrulline → Diphosphate, Pyrophosphate + Adenosine 5-monophosphate + N-(L-Arginino)succinate in the chloroplast. L-Citrulline:L-aspartate ligase (AMP-forming) (EC 6.3.4.5), encoded by KIW84_042023 or KIW84_054050 or lcl_JAMSHJ010000002.1_prot_KAI5438598.1_6093 or lcl_JAMSHJ010000004.1_prot_KAI5416427.1_2103 or lcl_JAMSHJ010000004.1_prot_KAI5416428.1_2104 or lcl_JAMSHJ010000004.1_prot_KAI5417242.1_2918. Rhea 10932, 10933; KEGG R01954; MetaNetX MNXR138060.

Genes: KIW84_050526, KIW84_060178, KIW84_042023, KIW84_054050, lcl_JAMSHJ010000002.1_prot_KAI5438598.1_6093, lcl_JAMSHJ010000004.1_prot_KAI5416427.1_2103, lcl_JAMSHJ010000004.1_prot_KAI5416428.1_2104, lcl_JAMSHJ010000004.1_prot_KAI5417242.1_2918, lcl_JAMSHJ010000005.1_prot_KAI5413135.1_10928, CARA

Subsystem: MetaCyc:L-arginine biosynthesis I (via L-ornithine)